One subsystem of AGORA2 Bacteroides vulgatus ATCC 8482, a genome-scale metabolic model of Bacteroides vulgatus ATCC 8482, version 2.01: 67 reactions and 38 genes.

1. 2,3-Cyclic UMP 3-nucleotidohydrolase, EC 3.1.4.16
   2,3-cyclic UMP(1-) + H2O -> 3-UMP(2-) + H+  (cytosol)
   Genes: 435590.12.peg.2224 or 435590.12.peg.2901

2. 2,3-Cyclic CMP 3-nucleotidohydrolase, EC 3.1.4.16
   2,3-Cyclic CMP + H2O -> 3-cmp + H+  (cytosol)
   Genes: 435590.12.peg.2224 or 435590.12.peg.2901

3. 2,3-Cyclic AMP 3-nucleotidohydrolase, EC 3.1.4.16
   2,3-Cyclic AMP + H2O -> 3-AMP(2-) + H+  (cytosol)
   Genes: 435590.12.peg.2224 or 435590.12.peg.2901

4. 2,3-Cyclic GMP 3-nucleotidohydrolase, EC 3.1.4.16
   2,3-Cyclic GMP + H2O -> 3-GMP + H+  (cytosol)
   Genes: 435590.12.peg.2224 or 435590.12.peg.2901

5. Adenylate Kinase, EC 2.7.4.3
   AMP + ATP <-> 2 ADP  (cytosol)
   Genes: 435590.9.1747_17.peg or 435590.9.1748_17.peg

6. adenylate kinase (Inorganic triphosphate), EC 2.7.4.3
   AMP + triphosphate(5-) <-> ADP + Diphosphate  (cytosol)
   Genes: 435590.12.peg.1803 or 435590.12.peg.1804

7. Adentylate Kinase (GTP), EC 2.7.4.10, 2.7.4.4
   AMP + GTP <-> ADP + GDP  (cytosol)
   Genes: 435590.9.1747_17.peg or 435590.9.1748_17.peg

8. ADPribose Diphosphatase, EC 3.6.1.13
   ADPribose + H2O -> AMP + 2 H+ + alpha-D-Ribose 5-phosphate  (cytosol)
   Genes: 435590.12.peg.3468

9. Adenylyl-Selenate Kinase, EC 2.7.1.25
   Adenylylselenate + ATP -> 3-Phosphoadenylylselenate + ADP + H+  (cytosol)
   Genes: 435590.12.peg.446

10. Adenylosuccinate Synthase, EC 6.3.4.4
   L-aspartate + GTP + IMP -> N6-(1,2-Dicarboxyethyl)-AMP + GDP + 2 H+ + phosphate  (cytosol)
   Genes: 435590.9.2085.peg

11. AMP nucleosidase, EC 3.2.2.4
   AMP + H2O -> Adenine + alpha-D-Ribose 5-phosphate  (cytosol)
   Genes: 435590.12.peg.3526

12. Purine-Nucleoside Phosphorylase (Adenosine), EC 2.4.2.1
   Adenosine + phosphate <-> Adenine + alpha-D-Ribose 1-phosphate  (cytosol)
   Genes: 435590.12.peg.3891 or 435590.12.peg.1725

13. Purine-Nucleoside Phosphorylase (Xanthosine), EC 2.4.2.-, 2.4.2.1
   phosphate + xanthosine <-> alpha-D-Ribose 1-phosphate + Xanthine  (cytosol)
   Genes: 435590.12.peg.3891 or 435590.12.peg.1725

14. 3, 5-Bisphosphate Nucleotidase, EC 3.1.3.7, 3.1.3.97
   H2O + adenosine 3,5-bismonophosphate(4-) -> AMP + phosphate  (cytosol)
   Genes: 435590.12.peg.448

15. ATPcytidine 5-Phosphotransferase, EC 2.7.1.213, 2.7.1.48
   ATP + Cytidine -> ADP + CMP + H+  (cytosol)
   Genes: 435590.12.peg.1527 or 435590.12.peg.2513

16. cytidine kinase (GTP), EC 2.7.1.213, 2.7.1.48
   Cytidine + GTP -> CMP + GDP + H+  (cytosol)
   Genes: 435590.12.peg.1527 or 435590.12.peg.2513

17. Cytidylate Kinase (CMP), EC 2.7.4.14, 2.7.4.25
   ATP + CMP <-> ADP + CDP  (cytosol)
   Genes: 435590.12.peg.283 or 435590.12.peg.2071

18. adenylate kinase (CTP)
   AMP + CTP <-> ADP + CDP  (cytosol)
   Genes: 435590.9.1747_17.peg or 435590.9.1748_17.peg

19. Nucleoside-Diphosphate Kinase (ATP:CDP), EC 2.7.4.6
   ATP + CDP <-> ADP + CTP  (cytosol)
   Genes: 435590.12.peg.499

20. ribonucleoside-triphosphate reductase (CTP), EC 1.17.4.2
   CTP + Reduced thioredoxin -> dCTP + H2O + Oxidized thioredoxin  (cytosol)
   Genes: 435590.12.peg.3314 or 435590.12.peg.1776

21. adenylate kinase (dCTP)
   AMP + dCTP <-> ADP + dCDP  (cytosol)
   Genes: 435590.9.1747_17.peg or 435590.9.1748_17.peg

22. Cytidylate Kinase (dCMP), EC 2.7.4.13, 2.7.4.14, 2.7.4.25
   ATP + dCMP <-> ADP + dCDP  (cytosol)
   Genes: 435590.12.peg.283 or 435590.12.peg.2071

23. Nucleoside-Diphosphate Kinase (ATP:dCDP), EC 2.7.4.6
   ATP + dCDP <-> ADP + dCTP  (cytosol)
   Genes: 435590.12.peg.499

24. Ribonucleoside-Diphosphate Reductase (CDP), EC 1.17.4.1
   CDP + Reduced thioredoxin -> dCDP + H2O + Oxidized thioredoxin  (cytosol)
   Genes: 435590.12.peg.3305 or 435590.12.peg.3306

25. Deoxyguanylate Kinase (dGMP:ATP), EC 2.7.4.12, 2.7.4.13, 2.7.4.8
   ATP + dGMP <-> ADP + dGDP  (cytosol)
   Genes: 435590.12.peg.1765

26. adenylate kinase (dGTP)
   AMP + dGTP <-> ADP + dGDP  (cytosol)
   Genes: 435590.9.1747_17.peg or 435590.9.1748_17.peg

27. Nucleoside-Diphosphate Kinase (ATP:dGDP), EC 2.7.4.6
   ATP + dGDP <-> ADP + dGTP  (cytosol)
   Genes: 435590.12.peg.499

28. Deoxyuridine Kinase (ATP:Deoxyuridine), EC 2.7.1.145, 2.7.1.21
   ATP + Deoxyuridine -> ADP + dUMP + H+  (cytosol)
   Genes: 435590.12.peg.1963

29. Thymidylate Synthase, EC 2.1.1.45
   dUMP + 5,10-Methylenetetrahydrofolate -> 7,8-Dihydrofolate + dTMP  (cytosol)
   Genes: 435590.9.2018_20.peg

30. DTMP Kinase, EC 2.7.4.12, 2.7.4.13, 2.7.4.9
   ATP + dTMP -> ADP + dTDP  (cytosol)

31. adenylate kinase (dTTP)
   AMP + dTTP <-> ADP + dTDP  (cytosol)
   Genes: 435590.9.1747_17.peg or 435590.9.1748_17.peg

32. Nucleoside-Diphosphate Kinase (ATP:dTDP), EC 2.7.4.6
   ATP + dTDP <-> ADP + dTTP  (cytosol)
   Genes: 435590.12.peg.499

33. ATP:dUMP Phosphotransferase, EC 3.2.1.18
   ATP + dUMP <-> ADP + dUDP  (cytosol)
   Genes: 435590.12.peg.2004

34. adenylate kinase (dUTP)
   AMP + dUTP <-> ADP + dUDP  (cytosol)
   Genes: 435590.9.1747_17.peg or 435590.9.1748_17.peg

35. Nucleoside-Diphosphate Kinase (ATP:dUDP), EC 2.7.4.6
   ATP + dUDP <-> ADP + dUTP  (cytosol)
   Genes: 435590.12.peg.499

36. Deoxyuridine Phosphorylase, EC 2.4.2.1, 2.4.2.2, 2.4.2.3, 2.4.2.4
   Deoxyuridine + phosphate <-> 2-Deoxy-D-ribose 1-phosphate + uracil  (cytosol)
   Genes: 435590.12.peg.3891 or 435590.12.peg.1725

37. IMP Dehydrogenase, EC 1.1.1.205
   H2O + IMP + NAD+ -> H+ + NADH + Xanthosine 5-phosphate  (cytosol)
   Genes: 435590.9.3687_19.peg or 435590.9.3688_19.peg

38. GMP Synthase, EC 6.3.5.2
   ATP + L-glutamine + H2O + Xanthosine 5-phosphate -> AMP + L-glutamate + GMP + 2 H+ + Diphosphate  (cytosol)
   Genes: 435590.9.439_17.peg

39. Guanylate Kinase (GMP:ATP), EC 2.7.4.8
   ATP + GMP <-> ADP + GDP  (cytosol)
   Genes: 435590.12.peg.1765

40. guanylate kinase (GMPdATP), EC 2.7.4.8
   dATP + GMP <-> dADP + GDP  (cytosol)
   Genes: 435590.12.peg.1765

41. adenylate kinase (dATP)
   AMP + dATP <-> ADP + dADP  (cytosol)
   Genes: 435590.9.1747_17.peg or 435590.9.1748_17.peg

42. Nucleoside-Diphosphate Kinase (ATP:dADP), EC 2.7.4.6
   ATP + dADP <-> ADP + dATP  (cytosol)
   Genes: 435590.12.peg.499

43. ATP:AMP Phosphotransferase Ec:2.7.4.11
   ATP + dAMP(2-) <-> ADP + dADP  (cytosol)
   Genes: 435590.12.peg.1803 or 435590.12.peg.1804

44. 5-Nucleotidase (GMP), EC 3.1.3.5
   GMP + H2O -> Guanosine + phosphate  (cytosol)
   Genes: 435590.12.peg.153 or 435590.12.peg.154 or 435590.12.peg.2901

45. 5-Nucleotidase (XMP), EC 3.1.3.5
   H2O + Xanthosine 5-phosphate -> phosphate + xanthosine  (cytosol)
   Genes: 435590.12.peg.153 or 435590.12.peg.154 or 435590.12.peg.2901

46. Nucleoside-Diphosphate Kinase (ATP:GDP), EC 2.7.4.6
   ATP + GDP <-> ADP + GTP  (cytosol)
   Genes: 435590.12.peg.499

47. Nucleoside-Diphosphate Kinase (ATP:UDP), EC 2.7.4.6
   ATP + UDP <-> ADP + UTP  (cytosol)
   Genes: 435590.9.481_16.peg

48. CTP Synthase (NH3), EC 6.3.4.2
   ATP + Ammonium + UTP -> ADP + CTP + 2 H+ + phosphate  (cytosol)
   Genes: 435590.12.peg.3568

49. UTPcytidine 5-phosphotransferase, EC 2.7.1.48
   Cytidine + UTP -> CMP + H+ + UDP  (cytosol)
   Genes: 435590.12.peg.1527 or 435590.12.peg.2513

50. ribonucleoside-triphosphate reductase (UTP), EC 1.17.4.2
   Reduced thioredoxin + UTP -> dUTP + H2O + Oxidized thioredoxin  (cytosol)
   Genes: 435590.12.peg.3314 or 435590.12.peg.1776

51. Uridine triphosphate:AMP phosphotransferase, EC 2.7.4.10
   AMP + UTP <-> ADP + UDP  (cytosol)
   Genes: 435590.9.1747_17.peg or 435590.9.1748_17.peg

52. 5-Nucleotidase (dAMP), EC 3.1.3.5, 3.1.3.89
   dAMP(2-) + H2O -> 2-deoxyadenosine + phosphate  (cytosol)
   Genes: 435590.12.peg.153 or 435590.12.peg.154 or 435590.12.peg.2901

53. Deoxyadenosine Deaminase, EC 3.5.4.4
   2-deoxyadenosine + H2O + H+ -> Deoxyinosine + Ammonium  (cytosol)
   Genes: 435590.12.peg.3997

54. 5-Nucleotidase (AMP), EC 3.1.3.5
   AMP + H2O -> Adenosine + phosphate  (cytosol)
   Genes: 435590.12.peg.153 or 435590.12.peg.154 or 435590.12.peg.2901

55. 5-Nucleotidase (dGMP), EC 3.1.3.5, 3.1.3.89
   dGMP + H2O -> Deoxyguanosine + phosphate  (cytosol)
   Genes: 435590.12.peg.153 or 435590.12.peg.154 or 435590.12.peg.2901

56. guanosine-3,5-bis(diphosphate) 3-diphosphatase, EC 3.1.7.2
   H2O + Guanosine 3,5-bis(diphosphate) -> GDP + Diphosphate  (cytosol)
   Genes: 435590.12.peg.2044

57. Ribonucleoside-Diphosphate Reductase (ADP), EC 1.17.4.1
   ADP + Reduced thioredoxin -> dADP + H2O + Oxidized thioredoxin  (cytosol)
   Genes: 435590.12.peg.3305 or 435590.12.peg.3306

58. Ribonucleoside-Diphosphate Reductase (GDP), EC 1.17.4.1
   GDP + Reduced thioredoxin -> dGDP + H2O + Oxidized thioredoxin  (cytosol)
   Genes: 435590.12.peg.3305 or 435590.12.peg.3306

59. Ribonucleoside-Diphosphate Reductase (UDP), EC 1.17.4.1
   Reduced thioredoxin + UDP -> dUDP + H2O + Oxidized thioredoxin  (cytosol)
   Genes: 435590.12.peg.3305 or 435590.12.peg.3306

60. ribonucleoside-triphosphate reductase (ATP), EC 1.17.4.2
   ATP + Reduced thioredoxin -> dATP + H2O + Oxidized thioredoxin  (cytosol)
   Genes: 435590.12.peg.3314 or 435590.12.peg.1776

61. ribonucleoside-triphosphate reductase (GTP), EC 1.17.4.2
   GTP + Reduced thioredoxin -> dGTP + H2O + Oxidized thioredoxin  (cytosol)
   Genes: 435590.12.peg.3314 or 435590.12.peg.1776

62. Sulfate Adenylyltransferase, EC 2.7.7.4
   ATP + H+ + sulfate -> 5-adenylyl sulfate(2-) + Diphosphate  (cytosol)
   Genes: 435590.9.427_9.peg or 435590.9.428_10.peg

63. Adenylyl-Sulfate Kinase, EC 2.7.1.25
   5-adenylyl sulfate(2-) + ATP -> ADP + H+ + Phosphoadenosine phosphosulfate  (cytosol)
   Genes: 435590.9.429.peg

64. Thymidine Kinase (ATP:Thymidine), EC 2.7.1.145, 2.7.1.21
   ATP + Thymidine -> ADP + dTMP + H+  (cytosol)
   Genes: 435590.12.peg.1963

65. UMP Kinase, EC 2.7.4.14, 2.7.4.22, 2.7.4.4
   ATP + UMP <-> ADP + UDP  (cytosol)
   Genes: 435590.12.peg.2004

66. ITPcytidine 5-phosphotransferase, EC 2.7.4.14
   Cytidine + ITP(3-) -> CMP + H+ + IDP(3-)  (cytosol)
   Genes: 435590.12.peg.283 or 435590.12.peg.2071

67. Nucleoside-Diphosphate Kinase (ATP:IDP), EC 2.7.4.6
   ATP + IDP(3-) <-> ADP + ITP(3-)  (cytosol)
   Genes: 435590.12.peg.499

Genes: 435590.12.peg.2224, 435590.12.peg.2901, 435590.9.1747_17.peg, 435590.9.1748_17.peg, 435590.12.peg.1803, 435590.12.peg.1804, 435590.12.peg.3468, 435590.12.peg.446, 435590.9.429.peg, 435590.9.2085.peg, 435590.12.peg.3526, 435590.12.peg.448, 435590.12.peg.3568, 435590.12.peg.1527, 435590.12.peg.2513, 435590.12.peg.283, 435590.12.peg.2071, 435590.12.peg.3997, 435590.12.peg.1765, 435590.12.peg.1963, 435590.12.peg.3891, 435590.12.peg.1725, 435590.9.439_17.peg, 435590.9.3687_19.peg, 435590.9.3688_19.peg, 435590.12.peg.499, 435590.9.481_16.peg, 435590.12.peg.153, 435590.12.peg.154, 435590.12.peg.2044, 435590.12.peg.3305, 435590.12.peg.3306, 435590.12.peg.3314, 435590.12.peg.1776, 435590.9.427_9.peg, 435590.9.428_10.peg, 435590.9.2018_20.peg, 435590.12.peg.2004

Subsystem: Nucleotide interconversion